One subsystem of KBase model GCF_001688625.1, a genome-scale metabolic model of Flavonifractor plautii: 33 reactions and 24 genes.
The model file names no subsystems; reactions are grouped by the subsystem or pathway that their identifiers have in BiGG, VMH, KEGG or MetaCyc, so a group may be only a fragment of its pathway.

- S-Adenosyl-L-methionine + Precorrin 2 <=> S-Adenosyl-homocysteine + H+ + Precorrin 3A in the cytosol. S-Adenosyl-L-methionine:precorrin-4 C20-methyltransferase (EC 2.1.1.130), encoded by A4U99_RS04155.
- S-Adenosyl-L-methionine + Cobalt-precorrin 4 <=> S-Adenosyl-homocysteine + H+ + Cobalt-precorrin 5 in the cytosol. cobalt-precorrin-4 methyltransferase (EC 2.1.1.133), encoded by A4U99_RS04055.
- S-Adenosyl-L-methionine + Precorrin 4 <=> S-Adenosyl-homocysteine + H+ + Precorrin 5 in the cytosol. S-adenosyl-L-methionine:precorrin-4 C11 methyltransferase (EC 2.1.1.133), encoded by A4U99_RS04055.
- S-Adenosyl-L-methionine + Precorrin 3B <=> S-Adenosyl-homocysteine + 2 H+ + Precorrin 4 in the cytosol. S-Adenosyl-L-methionine:precorrin-3B C17-methyltransferase (EC 2.1.1.131), encoded by A4U99_RS04065.
- S-Adenosyl-L-methionine + Cobalt-precorrin 3 <=> S-Adenosyl-homocysteine + Cobalt-precorrin 4 in the cytosol. precorrin-3B C17-methyltransferase (EC 2.1.1.131), encoded by A4U99_RS04065.
- ATP + H+ + Cob(I)yrinate diamide <=> Triphosphate + Adenosyl cobyrinate diamide in the cytosol. ATP:cob(I)yrinic acid-a,c-diamide Cobeta-adenosyltransferase (EC 2.5.1.17), encoded by A4U99_RS03990.
- ATP + H+ + Cobinamide <=> Triphosphate + Adenosyl cobinamide in the cytosol. ATP:cobinamide Cobeta-adenosyltransferase (EC 2.5.1.17), encoded by A4U99_RS03990.
- ATP + Adenosyl cobinamide <=> ADP + H+ + Adenosyl cobinamide phosphate in the cytosol. Adenosyl cobinamide kinase (EC 2.7.1.156), encoded by A4U99_RS04090.
- ATP + (R)-1-Aminopropan-2-yl phosphate + Adenosylcobyric acid <=> ADP + Phosphate + H+ + Adenosyl cobinamide phosphate in the cytosol. adenosylcobyric acid:(R)-1-aminopropan-2-yl phosphate ligase (EC 6.3.1.10), encoded by A4U99_RS04110.
- GTP + Adenosyl cobinamide phosphate <=> PPi + H+ + Adenosylcobinamide-GDP in the cytosol. Adenosyl cobinamide phosphate guanyltransferase (EC 2.7.7.62), encoded by A4U99_RS04090.
- alpha-Ribazole + Adenosylcobinamide-GDP <=> H+ + GMP + Calomide in the cytosol. Adenosylcobalamin 5'-phosphate synthase (EC 2.7.8.26), encoded by A4U99_RS04095.
- GTP + Adenosyl cobinamide <=> GDP + H+ + Adenosyl cobinamide phosphate in the cytosol. rxn04413 (EC 2.7.1.156), encoded by A4U99_RS04090.
- ATP + 1-Aminopropan-2-ol + Adenosylcobyric acid <=> ADP + Phosphate + H+ + Adenosyl cobinamide in the cytosol. adenosylcobyric acid:(R)-1-aminopropan-2-ol ligase (ADP-forming) (EC 6.3.1.10), encoded by A4U99_RS04110.
- 4 H2O + 4 ATP + 4 L-Glutamine + Adenosyl cobyrinate diamide <=> 4 ADP + 4 Phosphate + 4 L-Glutamate + 4 H+ + Adenosylcobyric acid in the cytosol. adenosylcobyric acid synthase (glutamine-hydrolysing) (EC 6.3.5.10), encoded by A4U99_RS04120.
- ATP + L-Glutamate + tRNA-Glu => PPi + AMP + H+ + L-Glutamyl-tRNA-Glu in the cytosol. L-Glutamate:tRNA(Glu) ligase (AMP-forming) (EC 6.1.1.17, 6.1.1.24), encoded by A4U99_RS10290.
- NADPH + H+ + L-Glutamyl-tRNA-Glu <=> NADP + L-Glutamate1-semialdehyde + tRNA-Glu in the cytosol. L-glutamate-semialdehyde: NADP+ oxidoreductase(L-glutamyl-tRNA(Glu)-forming) (EC 1.2.1.70), encoded by A4U99_RS04160.
- 5-Aminolevulinate <=> L-Glutamate1-semialdehyde in the cytosol. (S)-4-Amino-5-oxopentanoate 4,5-aminomutase (EC 5.4.3.8), encoded by A4U99_RS04180.
- 2 5-Aminolevulinate => 2 H2O + H+ + Porphobilinogen in the cytosol. 5-aminolevulinate hydro-lyase (adding 5-aminolevulinate and cyclizing; porphobilinogen-forming) (EC 4.2.1.24), encoded by A4U99_RS04175.
- H2O + 4 Porphobilinogen => 4 NH3 + Hydroxymethylbilane in the cytosol. porphobilinogen:(4-[2-carboxyethyl]-3-[carboxymethyl]pyrrol-2-yl)methyltransferase (hydrolysing) (EC 2.5.1.61, 4.3.1.8), encoded by A4U99_RS04165.
- Hydroxymethylbilane <=> H2O + UroporphyrinogenIII in the cytosol. Hydroxymethylbilane hydro-lyase(cyclizing) (EC 4.2.1.75), encoded by A4U99_RS04170.
- 4 H+ + UroporphyrinogenIII => 4 CO2 + CoproporphyrinogenIII in the cytosol. Uroporphyrinogen-III carboxy-lyase (EC 4.1.1.37), no gene assigned.
- O2 + 2 H+ + CoproporphyrinogenIII <=> 2 H2O + 2 CO2 + ProtoporphyrinogenIX in the cytosol. Coproporphyrinogen:oxygen oxidoreductase(decarboxylating) (EC 1.3.3.3), encoded by A4U99_RS05125.
- 3 O2 + 2 ProtoporphyrinogenIX => 6 H2O + 2 Protoporphyrin in the cytosol. Protoporphyrinogen-IX:oxygen oxidoreductase (EC 1.3.3.4), no gene assigned.
- Protoporphyrin + Fe2+ => Heme + 2 H+ in the cytosol. protoheme ferro-lyase (protoporphyrin-forming) (EC 4.99.1.1), no gene assigned.
- H+ + L-Threonine phosphate => CO2 + (R)-1-Aminopropan-2-yl phosphate in the cytosol. L-threonine-O-3-phosphate carboxy-lyase (EC 4.1.1.81), encoded by A4U99_RS04115.
- 2 H+ + Cobalt-precorrin 8 <=> Cobyrinate in the cytosol. precorrin-8X methylmutase (EC 5.4.1.2, 5.4.99.60), encoded by A4U99_RS04125.
- NAD + H+ + 2 Cbl <=> NADH + 2 Vitamin B12r in the cytosol. cob(I)alamin:NAD+ oxidoreductase (EC 1.16.1.4), encoded by A4U99_RS13255 and A4U99_RS10730.
- Nicotinate ribonucleotide + Dimethylbenzimidazole <=> H+ + Niacin + alpha-Ribazole 5'-phosphate in the cytosol. Nicotinate-nucleotide:dimethylbenzimidazole phospho-D-ribosyltransferase (EC 2.4.2.21), encoded by A4U99_RS04085.
- H2O + alpha-Ribazole 5'-phosphate => Phosphate + alpha-Ribazole in the cytosol. alpha-ribazole 5-phosphate phosphatase (EC 3.1.3.73), encoded by A4U99_RS10130 and A4U99_RS04105 and A4U99_RS10135.
- 2 H+ + Siroheme <=> Sirohydrochlorin + Fe2+ in the cytosol. S-Adenosyl-L-methionine:uroporphyrin-III C-methyltransferase (EC 4.99.1.4), encoded by A4U99_RS04130.
- Co2+ + Sirohydrochlorin <=> 2 H+ + Cobalt-precorrin 2 in the cytosol. sirohydrochlorin cobalt-lyase (EC 4.99.1.3), encoded by A4U99_RS04130.
- 3 H+ + Precorrin 8 <=> Hydrogenobyrinate in the cytosol. Precorrin 8X 11,12-methylmutase (EC 5.4.1.2, 5.4.99.61), encoded by A4U99_RS04125.
- NAD + Precorrin 2 => NADH + 2 H+ + Sirohydrochlorin in the cytosol. S-Adenosyl-L-methionine:uroporphyrin-III C-methyltransferase (EC 1.3.1.76), no gene assigned.

Genes: A4U99_RS04055, A4U99_RS04110, A4U99_RS04155, A4U99_RS04165, A4U99_RS04170, A4U99_RS03990, A4U99_RS10290, A4U99_RS04175, A4U99_RS04115, A4U99_RS04090, A4U99_RS04180, A4U99_RS04120, A4U99_RS04125, A4U99_RS13255, A4U99_RS10730, A4U99_RS04130, A4U99_RS10130, A4U99_RS04105, A4U99_RS10135, A4U99_RS05125, A4U99_RS04095, A4U99_RS04065, A4U99_RS04085, A4U99_RS04160

Subsystem: Porphyrin and chlorophyll metabolism